# One carbon pool by folate - Methanococcus maripaludis KA1
KEGG pathway mmak00670
Organism: Methanococcus maripaludis KA1 (Prokaryotes > Archaea > Methanobacteriota > Methanococcus)
Derived from the reference map by orthology, which does not show that the pathway is active here.
Class: Metabolism > Metabolism of cofactors and vitamins

## Reactions
- L-Methionine => S-Adenosyl-L-methionine. Orthophosphate + Diphosphate + S-Adenosyl-L-methionine <=> ATP + L-Methionine + H2O (R00177, EC 2.5.1.6). Catalysed by S-adenosylmethionine synthetase: mat (MMKA1_18720).
- 5,10-Methylenetetrahydrofolate <=> Dihydrofolate. dUMP + 5,10-Methylenetetrahydrofolate <=> Dihydrofolate + dTMP (R02101, EC 2.1.1.45). Catalysed by thymidylate synthase: thyA (MMKA1_16030).

## Other genes on the map
- MMKA1_15550: putative FAD-dependent pyridine nucleotide-disulphide oxidoreductase [K00382; EC 1.8.1.4]
